One subsystem of model (cdalldorf/coralme), a genome-scale metabolic model of an organism or community that the file does not name: 6 reactions and 7 genes.
The model file names no subsystems; reactions are grouped by the subsystem or pathway that their identifiers have in BiGG, VMH, KEGG or MetaCyc, so a group may be only a fragment of its pathway.

- 3-(4-Hydroxyphenyl)pyruvate + O2 -> CO2 + Homogentisate in the cytosol. 4 Hydroxyphenylpyruvateoxygen oxidoreductase (EC 1.13.11.27), encoded by G_PA14_53070.
- Homogentisate + O2 -> 4 Maleylacetoacetate + H+ in the cytosol. Homogentisateoxygen 1 2 oxidoreductase  decyclizing (EC 1.13.11.5), encoded by G_PA14_38510.
- 4 Maleylacetoacetate -> 4 Fumarylacetoacetate in the cytosol. Maleylacetoacetate isomerase (EC 5.2.1.2, 5.2.1.4), encoded by G_PA14_38550 or G_PA14_32650.
- 4 Fumarylacetoacetate + H2O -> Acetoacetate + Fumarate + H+ in the cytosol. Fumarylacetoacetase (EC 3.7.1.2), encoded by G_PA14_38530.
- 2-Hydroxyhepta-2-4-dienedioate <-> 2-Oxohept-3-ene-1,7-dioate in the cytosol. 2-hydroxyhepta-2,4-diene-1,7-dioate isomerase (EC 4.1.1.68, 5.3.3.-), encoded by G_PA14_10640.
- 2-Oxohept-3-ene-1,7-dioate + H2O -> 2,4-Dihydroxyhept-2-enedioate in the cytosol. 2-oxo-hept-3-ene-1,7-dioate hydratase (EC 4.2.1.-), encoded by G_PA14_10590.

Subsystem: Tyrosine metabolism